Butanoate metabolism in Bacteroides dorei CL03T12C01
Subsystem of AGORA2 Bacteroides dorei CL03T12C01, a genome-scale metabolic model of Bacteroides dorei CL03T12C01, version 2.01. It holds 3 reactions and 6 genes.

reaction | equation | compartment | EC | gene rule | PMID
acetoin dehydrogenase complex | (R)-Acetoin + CoA + NAD+ ⇌ Acetaldehyde + Acetyl-CoA + H+ + NADH | cytosol | 2.3.1.190 | ABI39_RS10395 and ABI39_RS10400 and ABI39_RS10385 and ABI39_RS10400 | -
Butyrate kinase, reversible | ATP + Butyrate ⇌ ADP + Butanoyl phosphate | cytosol | 2.7.2.7 | buk or ABI39_RS04780 | -
Hydroxymethylglutaryl-CoA lyase | Hydroxymethylglutaryl-CoA → Acetoacetate + Acetyl-CoA | cytosol | 4.1.3.4 | WP_007852633.1 | -